A KEGG organism pathway
Organism: Pedobacter sp. KBS0701 (Prokaryotes > Bacteria > Bacteroidota > Pedobacter) (part 2 of 7)
Derived from the reference map by orthology, which does not show that the pathway is active here.

Reaction sequence 9:
(5) N-(5'-Phospho-D-1'-ribulosylformimino)-5-amino-1-(5''-phospho-D-ribosyl)-4-imidazolecarboxamide <=> D-erythro-1-(Imidazol-4-yl)glycerol 3-phosphate. N-(5'-Phospho-D-1'-ribulosylformimino)-5-amino-1-(5''-phospho-D-ribosyl)-4-imidazolecarboxamide + L-Glutamine <=> D-erythro-1-(Imidazol-4-yl)glycerol 3-phosphate + 1-(5'-Phosphoribosyl)-5-amino-4-imidazolecarboxamide + L-Glutamate (R04558, EC 4.3.2.10). Catalysed by imidazole glycerol-phosphate synthase subunit HisF: hisF (FFJ24_003145); imidazole glycerol-phosphate synthase subunit HisH: hisH (FFJ24_003155).
(6) D-erythro-1-(Imidazol-4-yl)glycerol 3-phosphate <=> 3-(Imidazol-4-yl)-2-oxopropyl phosphate. D-erythro-1-(Imidazol-4-yl)glycerol 3-phosphate <=> 3-(Imidazol-4-yl)-2-oxopropyl phosphate + H2O (R03457, EC 4.2.1.19). Catalysed by imidazoleglycerol-phosphate dehydratase / histidinol-phosphatase: hisB (FFJ24_003160).
(7) 3-(Imidazol-4-yl)-2-oxopropyl phosphate <=> L-Histidinol phosphate. L-Histidinol phosphate + 2-Oxoglutarate <=> 3-(Imidazol-4-yl)-2-oxopropyl phosphate + L-Glutamate (R03243, EC 2.6.1.9). Catalysed by histidinol-phosphate aminotransferase: hisC (FFJ24_003165).
(8) L-Histidinol phosphate <=> L-Histidinol. L-Histidinol phosphate + H2O <=> L-Histidinol + Orthophosphate (R03013, EC 3.1.3.15). Catalysed by imidazoleglycerol-phosphate dehydratase / histidinol-phosphatase: hisB.
(9) L-Histidinol <=> L-Histidinal. L-Histidinol + NAD+ <=> L-Histidinal + NADH + H+ (R03012, EC 1.1.1.23). Catalysed by histidinol dehydrogenase: hisD (FFJ24_003170).
(10) L-Histidinal <=> L-Histidine. L-Histidinal + H2O + NAD+ <=> L-Histidine + NADH + H+ (R01163, EC 1.1.1.23). Catalysed by histidinol dehydrogenase: hisD.

Reaction sequence 10:
(1) GTP <=> 2,5-Diamino-6-(5-phospho-D-ribosylamino)pyrimidin-4(3H)-one. GTP + 4 H2O <=> Formate + 2,5-Diamino-6-(5-phospho-D-ribosylamino)pyrimidin-4(3H)-one + 2 Orthophosphate (R00425, EC 3.5.4.25). Catalysed by 3,4-dihydroxy 2-butanone 4-phosphate synthase / GTP cyclohydrolase II: FFJ24_000555.
(2) 2,5-Diamino-6-(5-phospho-D-ribosylamino)pyrimidin-4(3H)-one <=> 5-Amino-6-(5'-phosphoribosylamino)uracil. 2,5-Diamino-6-(5-phospho-D-ribosylamino)pyrimidin-4(3H)-one + H2O <=> 5-Amino-6-(5'-phosphoribosylamino)uracil + Ammonia (R03459, EC 3.5.4.26). Catalysed by diaminohydroxyphosphoribosylaminopyrimidine deaminase / 5-amino-6-(5-phosphoribosylamino)uracil reductase: ribD (FFJ24_011305).
(3) 5-Amino-6-(5'-phosphoribosylamino)uracil <=> 5-Amino-6-(5'-phospho-D-ribitylamino)uracil. 5-Amino-6-(5'-phospho-D-ribitylamino)uracil + NADP+ <=> 5-Amino-6-(5'-phosphoribosylamino)uracil + NADPH + H+ (R03458, EC 1.1.1.193). Catalysed by diaminohydroxyphosphoribosylaminopyrimidine deaminase / 5-amino-6-(5-phosphoribosylamino)uracil reductase: ribD.
(4) 5-Amino-6-(5'-phospho-D-ribitylamino)uracil <=> 5-Amino-6-(1-D-ribitylamino)uracil. 5-Amino-6-(5'-phospho-D-ribitylamino)uracil + H2O <=> 5-Amino-6-(1-D-ribitylamino)uracil + Orthophosphate (R07280, EC 3.1.3.104). Catalysed by 5-amino-6-(5-phospho-D-ribitylamino)uracil phosphatase: FFJ24_022935.
(5) New starting compound: D-Ribulose 5-phosphate <=> L-3,4-Dihydroxybutan-2-one 4-phosphate. D-Ribulose 5-phosphate <=> L-3,4-Dihydroxybutan-2-one 4-phosphate + Formate (R07281, EC 4.1.99.12). Catalysed by 3,4-dihydroxy 2-butanone 4-phosphate synthase / GTP cyclohydrolase II: FFJ24_000555.
(6) 5-Amino-6-(1-D-ribitylamino)uracil + L-3,4-Dihydroxybutan-2-one 4-phosphate <=> 6,7-Dimethyl-8-(D-ribityl)lumazine. 5-Amino-6-(1-D-ribitylamino)uracil + L-3,4-Dihydroxybutan-2-one 4-phosphate <=> 6,7-Dimethyl-8-(D-ribityl)lumazine + 2 H2O + Orthophosphate (R04457, EC 2.5.1.78). Catalysed by 6,7-dimethyl-8-ribityllumazine synthase: FFJ24_017720.
(7) 6,7-Dimethyl-8-(D-ribityl)lumazine <=> Riboflavin. 2 6,7-Dimethyl-8-(D-ribityl)lumazine <=> Riboflavin + 5-Amino-6-(1-D-ribitylamino)uracil (R00066, EC 2.5.1.9). Catalysed by riboflavin synthase: FFJ24_001830.
(8) Riboflavin <=> FMN. ATP + Riboflavin <=> ADP + FMN (R00549, EC 2.7.1.26). Catalysed by riboflavin kinase / FMN adenylyltransferase: FFJ24_016900.
(9) FMN <=> FAD. ATP + FMN <=> Diphosphate + FAD (R00161, EC 2.7.7.2). Catalysed by riboflavin kinase / FMN adenylyltransferase: FFJ24_016900.

Reaction sequence 11:
(1) D-Glyceraldehyde 3-phosphate + Pyruvate <=> 1-Deoxy-D-xylulose 5-phosphate. Pyruvate + D-Glyceraldehyde 3-phosphate <=> 1-Deoxy-D-xylulose 5-phosphate + CO2 (R05636, EC 2.2.1.7). Catalysed by 1-deoxy-D-xylulose-5-phosphate synthase: dxs (FFJ24_019615).
(2) 1-Deoxy-D-xylulose 5-phosphate <=> 2-C-Methyl-D-erythritol 4-phosphate. 2-C-Methyl-D-erythritol 4-phosphate + NADP+ <=> 1-Deoxy-D-xylulose 5-phosphate + NADPH + H+ (R05688, EC 1.1.1.267). Catalysed by 1-deoxy-D-xylulose-5-phosphate reductoisomerase: FFJ24_003290.
(3) 2-C-Methyl-D-erythritol 4-phosphate <=> 4-(Cytidine 5'-diphospho)-2-C-methyl-D-erythritol. 2-C-Methyl-D-erythritol 4-phosphate + CTP <=> 4-(Cytidine 5'-diphospho)-2-C-methyl-D-erythritol + Diphosphate (R05633, EC 2.7.7.60). Catalysed by 2-C-methyl-D-erythritol 4-phosphate cytidylyltransferase: FFJ24_007110.
(4) 4-(Cytidine 5'-diphospho)-2-C-methyl-D-erythritol <=> 2-Phospho-4-(cytidine 5'-diphospho)-2-C-methyl-D-erythritol. 4-(Cytidine 5'-diphospho)-2-C-methyl-D-erythritol + ATP <=> 2-Phospho-4-(cytidine 5'-diphospho)-2-C-methyl-D-erythritol + ADP (R05634, EC 2.7.1.148). Catalysed by 4-diphosphocytidyl-2-C-methyl-D-erythritol kinase: FFJ24_013590.
(5) 2-Phospho-4-(cytidine 5'-diphospho)-2-C-methyl-D-erythritol <=> 2-C-Methyl-D-erythritol 2,4-cyclodiphosphate. 2-Phospho-4-(cytidine 5'-diphospho)-2-C-methyl-D-erythritol <=> 2-C-Methyl-D-erythritol 2,4-cyclodiphosphate + CMP (R05637, EC 4.6.1.12). Catalysed by 2-C-methyl-D-erythritol 2,4-cyclodiphosphate synthase: FFJ24_024245.
(6) 2-C-Methyl-D-erythritol 2,4-cyclodiphosphate <=> 1-Hydroxy-2-methyl-2-butenyl 4-diphosphate. 2-C-Methyl-D-erythritol 2,4-cyclodiphosphate + 2 Reduced ferredoxin <=> 1-Hydroxy-2-methyl-2-butenyl 4-diphosphate + H2O + 2 Oxidized ferredoxin (R08689, EC 1.17.7.1). Catalysed by (E)-4-hydroxy-3-methylbut-2-enyl-diphosphate synthase: ispG (FFJ24_016715). Alternatively: 1-Hydroxy-2-methyl-2-butenyl 4-diphosphate + H2O + Oxidized flavodoxin <=> 2-C-Methyl-D-erythritol 2,4-cyclodiphosphate + Reduced flavodoxin (R10859, EC 1.17.7.3). Catalysed by (E)-4-hydroxy-3-methylbut-2-enyl-diphosphate synthase: ispG.
(7) 1-Hydroxy-2-methyl-2-butenyl 4-diphosphate <=> Isopentenyl diphosphate. 1-Hydroxy-2-methyl-2-butenyl 4-diphosphate + 2 Reduced ferredoxin + 2 H+ <=> Isopentenyl diphosphate + 2 Oxidized ferredoxin + H2O (R05884, EC 1.17.7.4). Catalysed by 4-hydroxy-3-methylbut-2-en-1-yl diphosphate reductase: FFJ24_025840.
(8) Isopentenyl diphosphate <=> Dimethylallyl diphosphate (R01123, EC 5.3.3.2). Catalysed by isopentenyl-diphosphate Delta-isomerase: FFJ24_007190.

Reaction sequence 12:
(1) ADP <=> dADP. dADP + Thioredoxin disulfide + H2O <=> Thioredoxin + ADP (R02017, EC 1.17.4.1). Catalysed by ribonucleoside-diphosphate reductase alpha chain: FFJ24_015960; ribonucleoside-diphosphate reductase beta chain: FFJ24_015965.
(2) dADP <=> dATP. ATP + dADP <=> ADP + dATP (R01137, EC 2.7.4.6). Catalysed by nucleoside-diphosphate kinase: FFJ24_025335.
(3) New starting compound: GDP <=> dGDP. dGDP + Thioredoxin disulfide + H2O <=> GDP + Thioredoxin (R02019, EC 1.17.4.1). Catalysed by ribonucleoside-diphosphate reductase alpha chain: FFJ24_015960; ribonucleoside-diphosphate reductase beta chain: FFJ24_015965.
(4) dGDP <=> dGTP. ATP + dGDP <=> ADP + dGTP (R01857, EC 2.7.4.6). Catalysed by nucleoside-diphosphate kinase: FFJ24_025335.
(5) New starting compound: CDP <=> dCDP. dCDP + Thioredoxin disulfide + H2O <=> Thioredoxin + CDP (R02024, EC 1.17.4.1). Catalysed by ribonucleoside-diphosphate reductase alpha chain: FFJ24_015960; ribonucleoside-diphosphate reductase beta chain: FFJ24_015965.
(6) dCDP <=> dCTP. ATP + dCDP <=> ADP + dCTP (R02326, EC 2.7.4.6). Catalysed by nucleoside-diphosphate kinase: FFJ24_025335.
(7) New starting compound: UDP <=> dUDP. dUDP + Thioredoxin disulfide + H2O <=> Thioredoxin + UDP (R02018, EC 1.17.4.1). Catalysed by ribonucleoside-diphosphate reductase alpha chain: FFJ24_015960; ribonucleoside-diphosphate reductase beta chain: FFJ24_015965.
(8) dUDP <=> dUTP. ATP + dUDP <=> ADP + dUTP (R02331, EC 2.7.4.6). Catalysed by nucleoside-diphosphate kinase: FFJ24_025335.

Reaction sequence 13:
(1) Oxaloacetate <=> Phosphoenolpyruvate. ATP + Oxaloacetate <=> ADP + Phosphoenolpyruvate + CO2 (R00341, EC 4.1.1.49). Catalysed by phosphoenolpyruvate carboxykinase (ATP): pckA (FFJ24_024090).
(2) Phosphoenolpyruvate <=> 2-Phospho-D-glycerate. Reaction R00658 (FFJ24_015885), as in step 9 of reaction sequence 7.
(3) 2-Phospho-D-glycerate <=> 3-Phospho-D-glycerate. Reaction R01518 (FFJ24_014790), as in step 8 of reaction sequence 7.
(4) 3-Phospho-D-glycerate <=> 3-Phospho-D-glyceroyl phosphate. Reaction R01512 (pgk), as in step 7 of reaction sequence 7.
(5) 3-Phospho-D-glyceroyl phosphate <=> D-Glyceraldehyde 3-phosphate. Reaction R01061 (gap), as in step 6 of reaction sequence 7.
(6) D-Glyceraldehyde 3-phosphate <=> Glycerone phosphate. Reaction R01015 (FFJ24_011770), as in step 5 of reaction sequence 7.
(7) Glycerone phosphate + D-Glyceraldehyde 3-phosphate <=> D-Fructose 1,6-bisphosphate. Reaction R01068 (fbaA), as in step 4 of reaction sequence 7.
(8) D-Fructose 1,6-bisphosphate <=> D-Fructose 6-phosphate. D-Fructose 1,6-bisphosphate + H2O <=> D-Fructose 6-phosphate + Orthophosphate (R00762, EC 3.1.3.11). Catalysed by fructose-1,6-bisphosphatase I: FFJ24_005530.

Reaction sequence 14:
(1) Chorismate <=> Anthranilate. Chorismate + Ammonia <=> Anthranilate + Pyruvate + H2O (R00985, EC 4.1.3.27). Catalysed by anthranilate synthase component I: FFJ24_023545; anthranilate synthase component II: FFJ24_023550. Alternatively: Chorismate + L-Glutamine <=> Anthranilate + Pyruvate + L-Glutamate (R00986, EC 4.1.3.27). Catalysed by anthranilate synthase component I: FFJ24_023545; anthranilate synthase component II: FFJ24_023550.
(2) Anthranilate <=> N-(5-Phospho-D-ribosyl)anthranilate. N-(5-Phospho-D-ribosyl)anthranilate + Diphosphate <=> Anthranilate + 5-Phospho-alpha-D-ribose 1-diphosphate (R01073, EC 2.4.2.18). Catalysed by anthranilate phosphoribosyltransferase: trpD (FFJ24_012900).
(3) N-(5-Phospho-D-ribosyl)anthranilate <=> 1-(2-Carboxyphenylamino)-1-deoxy-D-ribulose 5-phosphate (R03509, EC 5.3.1.24). Catalysed by phosphoribosylanthranilate isomerase: FFJ24_012895.
(4) 1-(2-Carboxyphenylamino)-1-deoxy-D-ribulose 5-phosphate <=> Indoleglycerol phosphate. 1-(2-Carboxyphenylamino)-1-deoxy-D-ribulose 5-phosphate <=> Indoleglycerol phosphate + CO2 + H2O (R03508, EC 4.1.1.48). Catalysed by indole-3-glycerol phosphate synthase: trpC (FFJ24_023555).
(5) Indoleglycerol phosphate <=> L-Tryptophan. L-Serine + Indoleglycerol phosphate <=> L-Tryptophan + D-Glyceraldehyde 3-phosphate + H2O (R02722, EC 4.2.1.20). Catalysed by tryptophan synthase alpha chain: FFJ24_012885; tryptophan synthase beta chain: trpB (FFJ24_012890).

Reaction sequence 15:
(1) L-Aspartate <=> 4-Phospho-L-aspartate. ATP + L-Aspartate <=> ADP + 4-Phospho-L-aspartate (R00480, EC 2.7.2.4). Catalysed by aspartate kinase: FFJ24_009065, FFJ24_012365; bifunctional aspartokinase / homoserine dehydrogenase 1: thrA (FFJ24_024085).
(2) 4-Phospho-L-aspartate <=> L-Aspartate 4-semialdehyde. L-Aspartate 4-semialdehyde + Orthophosphate + NADP+ <=> 4-Phospho-L-aspartate + NADPH + H+ (R02291, EC 1.2.1.11). Catalysed by aspartate-semialdehyde dehydrogenase: FFJ24_015830.
(3) L-Aspartate 4-semialdehyde <=> L-Homoserine. L-Homoserine + NAD+ <=> L-Aspartate 4-semialdehyde + NADH + H+ (R01773, EC 1.1.1.3). Catalysed by homoserine dehydrogenase: FFJ24_007715; bifunctional aspartokinase / homoserine dehydrogenase 1: thrA. Alternatively: L-Homoserine + NADP+ <=> L-Aspartate 4-semialdehyde + NADPH + H+ (R01775, EC 1.1.1.3). Catalysed by homoserine dehydrogenase: FFJ24_007715; bifunctional aspartokinase / homoserine dehydrogenase 1: thrA.
(4) L-Homoserine <=> O-Phospho-L-homoserine. ATP + L-Homoserine <=> ADP + O-Phospho-L-homoserine (R01771, EC 2.7.1.39). Catalysed by homoserine kinase: FFJ24_024070.
(5) O-Phospho-L-homoserine <=> L-Threonine. O-Phospho-L-homoserine + H2O <=> L-Threonine + Orthophosphate (R01466, EC 4.2.3.1). Catalysed by threonine synthase: thrC (FFJ24_024065).

Reaction sequence 16 (genes listed for only part of it):
(1) Geranylgeranyl diphosphate <=> Prephytoene diphosphate. 2 Geranylgeranyl diphosphate <=> Diphosphate + Prephytoene diphosphate (R02065, EC 2.5.1.32). Catalysed by 15-cis-phytoene synthase: FFJ24_007185.
(2) Prephytoene diphosphate <=> 15-cis-Phytoene. Prephytoene diphosphate <=> Diphosphate + 15-cis-Phytoene (R04218, EC 2.5.1.32). Catalysed by 15-cis-phytoene synthase: FFJ24_007185.
(3) 15-cis-Phytoene <=> 15,9'-dicis-Phytofluene. Reaction R09653. No gene is listed for this step.
(4) 15,9'-dicis-Phytofluene <=> 9,15,9'-tricis-zeta-Carotene. Reaction R09654. No gene is listed for this step.
(5) 9,15,9'-tricis-zeta-Carotene <=> 9,9'-dicis-zeta-Carotene. Reaction R09655. No gene is listed for this step.
(6) 9,9'-dicis-zeta-Carotene <=> 7,9,9'-tricis-Neurosporene. Reaction R09656. No gene is listed for this step.
(7) 7,9,9'-tricis-Neurosporene <=> 7,9,7',9'-tetracis-Lycopene. Reaction R09658. No gene is listed for this step.
(8) 7,9,7',9'-tetracis-Lycopene <=> Lycopene. Reaction R07512. No gene is listed for this step.
(9) From the product of step 2: 15-cis-Phytoene <=> all-trans-Phytofluene. 15-cis-Phytoene + Acceptor <=> all-trans-Phytofluene + Reduced acceptor (R09692, EC 1.3.99.28, 1.3.99.29, 1.3.99.31). Catalysed by phytoene desaturase: crtI (FFJ24_024790).
(10) all-trans-Phytofluene <=> all-trans-zeta-Carotene. all-trans-Phytofluene + Acceptor <=> all-trans-zeta-Carotene + Reduced acceptor (R04787, EC 1.3.99.28, 1.3.99.29, 1.3.99.31). Catalysed by phytoene desaturase: crtI.
(11) all-trans-zeta-Carotene <=> all-trans-Neurosporene. all-trans-zeta-Carotene + Reduced acceptor + Oxygen <=> all-trans-Neurosporene + 2 H2O + Acceptor (R04798, EC 1.3.99.26, 1.3.99.28, 1.3.99.31). Catalysed by phytoene desaturase: crtI.
(12) all-trans-Neurosporene <=> Lycopene. all-trans-Neurosporene + Reduced acceptor + Oxygen <=> Lycopene + Acceptor + 2 H2O (R04800, EC 1.3.99.26, 1.3.99.31). Catalysed by phytoene desaturase: crtI.

Reaction sequence 17:
(1) Chorismate <=> 3-[(1-Carboxyvinyl)oxy]benzoate. Chorismate <=> 3-[(1-Carboxyvinyl)oxy]benzoate + H2O (R10666, EC 4.2.1.151). Catalysed by chorismate dehydratase: FFJ24_007755.
(2) 3-[(1-Carboxyvinyl)oxy]benzoate <=> 6-Amino-6-deoxyfutalosine. S-Adenosyl-L-methionine + 3-[(1-Carboxyvinyl)oxy]benzoate + H2O <=> 6-Amino-6-deoxyfutalosine + L-Methionine + HCO3- (R10667, EC 2.5.1.120). Catalysed by aminodeoxyfutalosine synthase: mqnE (FFJ24_007745).
(3) 6-Amino-6-deoxyfutalosine <=> Futalosine. 6-Amino-6-deoxyfutalosine + H2O <=> Futalosine + Ammonia (R10695, EC 3.5.4.40). Catalysed by aminodeoxyfutalosine deaminase: FFJ24_019490.
(4) Futalosine <=> Dehypoxanthine futalosine. Futalosine + H2O <=> Dehypoxanthine futalosine + Hypoxanthine (R08587, EC 3.2.2.26). Catalysed by futalosine hydrolase: mqnB (FFJ24_022600).
(5) Dehypoxanthine futalosine <=> Cyclic dehypoxanthine futalosine. Dehypoxanthine futalosine + S-Adenosyl-L-methionine <=> Cyclic dehypoxanthine futalosine + 5'-Deoxyadenosine + L-Methionine (R08588, EC 1.21.98.1). Catalysed by cyclic dehypoxanthinyl futalosine synthase: FFJ24_011705.
(6) Cyclic dehypoxanthine futalosine <=> 1,4-Dihydroxy-6-naphthoate. Cyclic dehypoxanthine futalosine <=> 1,4-Dihydroxy-6-naphthoate + Glycerone (R08589, EC 4.1.99.29). Catalysed by 5,8-dihydroxy-2-naphthoate synthase: FFJ24_022595.

Reaction sequence 18:
(1) IMP <=> Xanthosine 5'-phosphate. IMP + NAD+ + H2O <=> Xanthosine 5'-phosphate + NADH + H+ (R01130, EC 1.1.1.205). Catalysed by IMP dehydrogenase: guaB (FFJ24_011675).
(2) Xanthosine 5'-phosphate <=> GMP. ATP + Xanthosine 5'-phosphate + Ammonia <=> AMP + Diphosphate + GMP (R01230, EC 6.3.5.2). Catalysed by GMP synthase (glutamine-hydrolysing): guaA (FFJ24_015370). Alternatively: ATP + Xanthosine 5'-phosphate + L-Glutamine + H2O <=> AMP + Diphosphate + GMP + L-Glutamate (R01231, EC 6.3.5.2). Catalysed by GMP synthase (glutamine-hydrolysing): guaA.
(3) GMP <=> GDP. ATP + GMP <=> ADP + GDP (R00332, EC 2.7.4.8). Catalysed by guanylate kinase: FFJ24_019220.
(4) GDP <=> GTP. ATP + GDP <=> ADP + GTP (R00330, EC 2.7.4.6). Catalysed by nucleoside-diphosphate kinase: FFJ24_025335.

Reaction sequence 19:
(1) UMP <=> UDP. ATP + UMP <=> ADP + UDP (R00158, EC 2.7.4.22). Catalysed by uridylate kinase: FFJ24_019365.
(2) UDP <=> UTP. ATP + UDP <=> ADP + UTP (R00156, EC 2.7.4.6). Catalysed by nucleoside-diphosphate kinase: FFJ24_025335.
(3) UTP <=> CTP. ATP + UTP + Ammonia <=> ADP + Orthophosphate + CTP (R00571, EC 6.3.4.2). Catalysed by CTP synthase: FFJ24_007025. Alternatively: ATP + UTP + L-Glutamine + H2O <=> ADP + Orthophosphate + CTP + L-Glutamate (R00573, EC 6.3.4.2). Catalysed by CTP synthase: FFJ24_007025.
(4) CTP <=> CDP. ATP + CDP <=> ADP + CTP (R00570, EC 2.7.4.6). Catalysed by nucleoside-diphosphate kinase: FFJ24_025335.

Reaction sequence 20:
(1) L-Aspartate <=> Iminoaspartate. L-Aspartate + Oxygen <=> Iminoaspartate + Hydrogen peroxide (R00481, EC 1.4.3.16). Catalysed by L-aspartate oxidase: nadB (FFJ24_021975).
(2) Iminoaspartate <=> Quinolinate. Quinolinate + 2 H2O + Orthophosphate <=> Iminoaspartate + Glycerone phosphate (R04292, EC 2.5.1.72). Catalysed by quinolinate synthase: nadA (FFJ24_021970).
(3) Quinolinate <=> Nicotinate D-ribonucleotide. Nicotinate D-ribonucleotide + Diphosphate + CO2 <=> Quinolinate + 5-Phospho-alpha-D-ribose 1-diphosphate (R03348, EC 2.4.2.19). Catalysed by nicotinate-nucleotide pyrophosphorylase (carboxylating): nadC (FFJ24_014780).
(4) Nicotinate D-ribonucleotide <=> Deamino-NAD+. ATP + Nicotinate D-ribonucleotide <=> Diphosphate + Deamino-NAD+ (R03005, EC 2.7.7.18). Catalysed by nicotinate-nucleotide adenylyltransferase: FFJ24_019235.
(5) Deamino-NAD+ <=> NAD+. ATP + Deamino-NAD+ + L-Glutamine + H2O <=> AMP + Diphosphate + NAD+ + L-Glutamate (R00257, EC 6.3.5.1). Catalysed by NAD+ synthase (glutamine-hydrolysing): FFJ24_024575.

Reaction sequence 21:
(1) L-Valine <=> 3-Methyl-2-oxobutanoic acid. Reaction R01214 (ilvE, FFJ24_023300), as in step 5 of reaction sequence 5.
(2) 3-Methyl-2-oxobutanoic acid <=> 2-Dehydropantoate. 5,10-Methylenetetrahydrofolate + 3-Methyl-2-oxobutanoic acid + H2O <=> Tetrahydrofolate + 2-Dehydropantoate (R01226, EC 2.1.2.11). Catalysed by 3-methyl-2-oxobutanoate hydroxymethyltransferase: panB (FFJ24_015635).
(3) 2-Dehydropantoate <=> (R)-Pantoate. (R)-Pantoate + NADP+ <=> 2-Dehydropantoate + NADPH + H+ (R02472, EC 1.1.1.169). Catalysed by 2-dehydropantoate 2-reductase: FFJ24_022455.
(4) New starting compound: L-Aspartate <=> beta-Alanine. L-Aspartate <=> beta-Alanine + CO2 (R00489, EC 4.1.1.11). Catalysed by aspartate 1-decarboxylase: FFJ24_023355.
(5) (R)-Pantoate + beta-Alanine <=> Pantothenate. ATP + (R)-Pantoate + beta-Alanine <=> AMP + Diphosphate + Pantothenate (R02473, EC 6.3.2.1). Catalysed by pantoate--beta-alanine ligase: FFJ24_023350.

Reaction sequence 22:
(1) Pantothenate <=> D-4'-Phosphopantothenate. ATP + Pantothenate <=> ADP + D-4'-Phosphopantothenate (R03018, EC 2.7.1.33). Catalysed by type III pantothenate kinase: FFJ24_020045.
(2) D-4'-Phosphopantothenate <=> (R)-4'-Phosphopantothenoyl-L-cysteine. CTP + D-4'-Phosphopantothenate + L-Cysteine <=> CMP + Diphosphate + (R)-4'-Phosphopantothenoyl-L-cysteine (R04231, EC 6.3.2.5). Catalysed by phosphopantothenoylcysteine decarboxylase / phosphopantothenate---cysteine ligase: coaBC (FFJ24_015055).
(3) (R)-4'-Phosphopantothenoyl-L-cysteine <=> Pantetheine 4'-phosphate. (R)-4'-Phosphopantothenoyl-L-cysteine <=> Pantetheine 4'-phosphate + CO2 (R03269, EC 4.1.1.36). Catalysed by phosphopantothenoylcysteine decarboxylase / phosphopantothenate---cysteine ligase: coaBC.
(4) Pantetheine 4'-phosphate <=> Dephospho-CoA. ATP + Pantetheine 4'-phosphate <=> Diphosphate + Dephospho-CoA (R03035, EC 2.7.7.3). Catalysed by pantetheine-phosphate adenylyltransferase: coaD (FFJ24_013235).
(5) Dephospho-CoA <=> CoA. ATP + Dephospho-CoA <=> ADP + CoA (R00130, EC 2.7.1.24). Catalysed by dephospho-CoA kinase: FFJ24_013705.

Reaction sequence 23:
(1) Pimeloyl-[acyl-carrier protein] <=> 8-Amino-7-oxononanoate. Pimeloyl-[acyl-carrier protein] + L-Alanine <=> 8-Amino-7-oxononanoate + Acyl-carrier protein + CO2 (R10124, EC 2.3.1.47). Catalysed by 8-amino-7-oxononanoate synthase: FFJ24_008980, FFJ24_013965, FFJ24_022245.
(2) New starting compound: Pimeloyl-CoA <=> 8-Amino-7-oxononanoate. Pimeloyl-CoA + L-Alanine <=> 8-Amino-7-oxononanoate + CoA + CO2 (R03210, EC 2.3.1.47). Catalysed by 8-amino-7-oxononanoate synthase: FFJ24_008980, FFJ24_013965, FFJ24_022245.
(3) 8-Amino-7-oxononanoate <=> 7,8-Diaminononanoate. S-Adenosyl-L-methionine + 8-Amino-7-oxononanoate <=> S-Adenosyl-4-methylthio-2-oxobutanoate + 7,8-Diaminononanoate (R03231, EC 2.6.1.62). Catalysed by adenosylmethionine---8-amino-7-oxononanoate aminotransferase: bioA (FFJ24_007140).
(4) 7,8-Diaminononanoate <=> Dethiobiotin. ATP + 7,8-Diaminononanoate + CO2 <=> ADP + Orthophosphate + Dethiobiotin (R03182, EC 6.3.3.3). Catalysed by dethiobiotin synthetase: bioD (FFJ24_008975).
(5) Dethiobiotin <=> Biotin. Dethiobiotin + Sulfur donor + 2 S-Adenosyl-L-methionine + 2 e- + 2 H+ <=> Biotin + 2 L-Methionine + 2 5'-Deoxyadenosine (R01078, EC 2.8.1.6). Catalysed by biotin synthase: bioB (FFJ24_009695).

Reaction sequence 24:
(1) D-Galacturonate <=> D-Tagaturonate (R01983, EC 5.3.1.12). Catalysed by glucuronate isomerase: uxaC (FFJ24_020530).
(2) D-Tagaturonate <=> D-Altronate. D-Altronate + NAD+ <=> D-Tagaturonate + NADH + H+ (R02555, EC 1.1.1.58). Catalysed by tagaturonate reductase: FFJ24_020540.
(3) D-Altronate <=> 2-Dehydro-3-deoxy-D-gluconate. D-Altronate <=> 2-Dehydro-3-deoxy-D-gluconate + H2O (R01540, EC 4.2.1.7). Catalysed by altronate hydrolase: FFJ24_004980, FFJ24_020535.
(4) 2-Dehydro-3-deoxy-D-gluconate <=> 2-Dehydro-3-deoxy-6-phospho-D-gluconate. ATP + 2-Dehydro-3-deoxy-D-gluconate <=> ADP + 2-Dehydro-3-deoxy-6-phospho-D-gluconate (R01541, EC 2.7.1.45). Catalysed by 2-dehydro-3-deoxygluconokinase: FFJ24_020525.
(5) 2-Dehydro-3-deoxy-6-phospho-D-gluconate <=> Pyruvate + D-Glyceraldehyde 3-phosphate. 2-Dehydro-3-deoxy-6-phospho-D-gluconate <=> D-Glyceraldehyde 3-phosphate + Pyruvate (R05605, EC 4.1.2.14). Catalysed by 2-dehydro-3-deoxyphosphogluconate aldolase / (4S)-4-hydroxy-2-oxoglutarate aldolase: FFJ24_020520.

Reaction sequence 25:
(1) L-Methionine <=> S-Adenosyl-L-methionine. Orthophosphate + Diphosphate + S-Adenosyl-L-methionine <=> ATP + L-Methionine + H2O (R00177, EC 2.5.1.6). Catalysed by S-adenosylmethionine synthetase: FFJ24_022995.
(2) S-Adenosyl-L-methionine <=> S-Adenosyl-L-homocysteine. S-Adenosyl-L-methionine + DNA cytosine <=> S-Adenosyl-L-homocysteine + 5-Methylcytosine in DNA (R04858, EC 2.1.1.37). Catalysed by DNA (cytosine-5)-methyltransferase 1: FFJ24_007940, FFJ24_010600, FFJ24_021490.
(3) S-Adenosyl-L-homocysteine <=> L-Homocysteine. S-Adenosyl-L-homocysteine + H2O <=> Adenosine + L-Homocysteine (R00192, EC 3.13.2.1). Catalysed by adenosylhomocysteinase: FFJ24_025605.
(4) L-Serine + L-Homocysteine <=> L-Cystathionine. L-Serine + L-Homocysteine <=> L-Cystathionine + H2O (R01290, EC 4.2.1.22). Catalysed by cystathionine beta-synthase: FFJ24_004290.

Reaction sequence 26:
(1) IMP <=> N6-(1,2-Dicarboxyethyl)-AMP. GTP + IMP + L-Aspartate <=> GDP + Orthophosphate + N6-(1,2-Dicarboxyethyl)-AMP (R01135, EC 6.3.4.4). Catalysed by adenylosuccinate synthase: FFJ24_014745.
(2) N6-(1,2-Dicarboxyethyl)-AMP <=> AMP. N6-(1,2-Dicarboxyethyl)-AMP <=> Fumarate + AMP (R01083, EC 4.3.2.2). Catalysed by adenylosuccinate lyase: purB.
(3) AMP <=> ADP. ATP + AMP <=> 2 ADP (R00127, EC 2.7.4.3). Catalysed by adenylate kinase: FFJ24_016205.
(4) ADP <=> ATP. ATP + NDP <=> ADP + Nucleoside triphosphate (R00331, EC 2.7.4.6). Catalysed by nucleoside-diphosphate kinase: FFJ24_025335.

Reaction sequence 27:
(1) D-Ribulose 5-phosphate <=> D-Arabinose 5-phosphate. D-Arabinose 5-phosphate <=> D-Ribulose 5-phosphate (R01530, EC 5.3.1.13). Catalysed by arabinose-5-phosphate isomerase: FFJ24_008835.
(2) D-Arabinose 5-phosphate <=> 3-Deoxy-D-manno-octulosonate 8-phosphate. 3-Deoxy-D-manno-octulosonate 8-phosphate + Orthophosphate <=> Phosphoenolpyruvate + D-Arabinose 5-phosphate + H2O (R03254, EC 2.5.1.55). Catalysed by 2-dehydro-3-deoxyphosphooctonate aldolase (KDO 8-P synthase): FFJ24_008845.
(3) 3-Deoxy-D-manno-octulosonate 8-phosphate <=> 3-Deoxy-D-manno-octulosonate. 3-Deoxy-D-manno-octulosonate 8-phosphate + H2O <=> 3-Deoxy-D-manno-octulosonate + Orthophosphate (R03350, EC 3.1.3.45). Catalysed by 3-deoxy-D-manno-octulosonate 8-phosphate phosphatase (KDO 8-P phosphatase): FFJ24_003030.
(4) 3-Deoxy-D-manno-octulosonate <=> CMP-3-deoxy-D-manno-octulosonate. CTP + 3-Deoxy-D-manno-octulosonate <=> Diphosphate + CMP-3-deoxy-D-manno-octulosonate (R03351, EC 2.7.7.38). Catalysed by 3-deoxy-manno-octulosonate cytidylyltransferase (CMP-KDO synthetase): kdsB (FFJ24_007060).

Reaction sequence 28 (genes listed for only part of it):
(1) L-Histidine <=> Urocanate. L-Histidine <=> Urocanate + Ammonia (R01168, EC 4.3.1.3). Catalysed by histidine ammonia-lyase: hutH (FFJ24_022945).
(2) Urocanate <=> 4-Imidazolone-5-propanoate. 4-Imidazolone-5-propanoate <=> Urocanate + H2O (R02914, EC 4.2.1.49). Catalysed by urocanate hydratase: FFJ24_022950.
(3) 4-Imidazolone-5-propanoate <=> N-Formimino-L-glutamate. 4-Imidazolone-5-propanoate + H2O <=> N-Formimino-L-glutamate (R02288, EC 3.5.2.7). Catalysed by imidazolonepropionase: FFJ24_022165.
(4) N-Formimino-L-glutamate <=> N-Formyl-L-glutamate. Reaction R02286. No gene is listed for this step.
(5) N-Formyl-L-glutamate <=> L-Glutamate. Reaction R00525. No gene is listed for this step.
* Alternative to steps 4-5: N-Formimino-L-glutamate <=> L-Glutamate. N-Formimino-L-glutamate + H2O <=> L-Glutamate + Formamide (R02285, EC 3.5.3.8). Catalysed by formiminoglutamase: FFJ24_022170, FFJ24_023275.

Reaction sequence 29:
(1) Glycine + Lipoylprotein <=> [Protein]-S8-aminomethyldihydrolipoyllysine + CO2 (R03425, EC 1.4.4.2). Catalysed by glycine cleavage system P protein (glycine dehydrogenase): gcvP (FFJ24_025650).
(2) [Protein]-S8-aminomethyldihydrolipoyllysine + Tetrahydrofolate <=> Dihydrolipoylprotein + 5,10-Methylenetetrahydrofolate + Ammonia (R04125, EC 2.1.2.10). Catalysed by glycine cleavage system T protein (aminomethyltransferase): gcvT (FFJ24_024540).
(3) Dihydrolipoylprotein <=> Lipoylprotein. Dihydrolipoylprotein + NAD+ <=> Lipoylprotein + NADH + H+ (R03815, EC 1.8.1.4). Catalysed by dihydrolipoyl dehydrogenase: lpdA.
(4) From the substrate of step 2: Glycine + Tetrahydrofolate <=> Ammonia + 5,10-Methylenetetrahydrofolate. Glycine + Tetrahydrofolate + NAD+ <=> 5,10-Methylenetetrahydrofolate + Ammonia + CO2 + NADH + H+ (R01221, EC 1.4.1.27). Catalysed by glycine cleavage system P protein (glycine dehydrogenase): gcvP; dihydrolipoyl dehydrogenase: lpdA; glycine cleavage system T protein (aminomethyltransferase): gcvT; glycine cleavage system H protein: gcvH (FFJ24_019410).

Reaction sequence 30:
(1) D-Galactose <=> alpha-D-Galactose (R10619, EC 5.1.3.3). Catalysed by aldose 1-epimerase: FFJ24_006810, FFJ24_008050, FFJ24_011330, FFJ24_021365.
(2) alpha-D-Galactose <=> alpha-D-Galactose 1-phosphate. ATP + alpha-D-Galactose <=> ADP + alpha-D-Galactose 1-phosphate (R01092, EC 2.7.1.6). Catalysed by galactokinase: FFJ24_011335, FFJ24_012495.
(3) alpha-D-Galactose 1-phosphate + UDP-glucose <=> UDP-alpha-D-galactose + D-Glucose 1-phosphate. UDP-glucose + alpha-D-Galactose 1-phosphate <=> D-Glucose 1-phosphate + UDP-alpha-D-galactose (R00955, EC 2.7.7.12). Catalysed by UDPglucose--hexose-1-phosphate uridylyltransferase: FFJ24_012500.
(4) UDP-alpha-D-galactose <=> UDP-glucose. UDP-glucose <=> UDP-alpha-D-galactose (R00291, EC 5.1.3.2). Catalysed by UDP-glucose 4-epimerase: FFJ24_019700, galE (FFJ24_025870).

Reaction sequence 31:
(1) 3-Methyl-2-oxobutanoic acid + Acetyl-CoA <=> alpha-Isopropylmalate. alpha-Isopropylmalate + CoA <=> Acetyl-CoA + 3-Methyl-2-oxobutanoic acid + H2O (R01213, EC 2.3.3.13). Catalysed by 2-isopropylmalate synthase: FFJ24_016585.
(2) alpha-Isopropylmalate => (2R,3S)-3-Isopropylmalate. alpha-Isopropylmalate <=> 2-Isopropylmaleate + H2O (R03968, EC 4.2.1.33). Catalysed by 3-isopropylmalate/(R)-2-methylmalate dehydratase large subunit: leuC (FFJ24_016560); 3-isopropylmalate/(R)-2-methylmalate dehydratase small subunit: leuD (FFJ24_016570). Then: (2R,3S)-3-Isopropylmalate <=> 2-Isopropylmaleate + H2O (R04001, EC 4.2.1.33). Catalysed by 3-isopropylmalate/(R)-2-methylmalate dehydratase large subunit: leuC; 3-isopropylmalate/(R)-2-methylmalate dehydratase small subunit: leuD.
(3) (2R,3S)-3-Isopropylmalate <=> 4-Methyl-2-oxopentanoate. (2R,3S)-3-Isopropylmalate + NAD+ <=> (2S)-2-Isopropyl-3-oxosuccinate + NADH + H+ (R04426, EC 1.1.1.85). Catalysed by 3-isopropylmalate dehydrogenase: leuB (FFJ24_016580). Then: 4-Methyl-2-oxopentanoate + CO2 <=> (2S)-2-Isopropyl-3-oxosuccinate (R01652). Non-enzymatic.

Reaction sequence 32 (genes listed for only part of it):
(1) Acetyl-CoA <=> Malonyl-CoA. ATP + Acetyl-CoA + HCO3- <=> ADP + Orthophosphate + Malonyl-CoA (R00742, EC 6.4.1.2). Catalysed by acetyl-CoA carboxylase, biotin carboxylase subunit: accC (FFJ24_001825), accC (FFJ24_018815); acetyl-CoA carboxylase carboxyl transferase subunit alpha: FFJ24_025270; acetyl-CoA carboxylase carboxyl transferase subunit beta: FFJ24_013640; acetyl-CoA carboxylase biotin carboxyl carrier protein: accB (FFJ24_018810).
(2) Malonyl-CoA <=> Malonyl-[acyl-carrier protein]. Malonyl-CoA + Acyl-carrier protein <=> CoA + Malonyl-[acyl-carrier protein] (R01626, EC 2.3.1.39). Catalysed by [acyl-carrier-protein] S-malonyltransferase: fabD (FFJ24_022615).
(3) From the substrate of step 1: Acetyl-CoA <=> Acetyl-[acyl-carrier protein]. Reaction R01624. No gene is listed for this step.
(4) Acetyl-[acyl-carrier protein] + Malonyl-[acyl-carrier protein] <=> Acetoacetyl-[acp]. Reaction R04355 (fabF, FFJ24_017245), as in step 1 of reaction sequence 1.

The pathway described above: Metabolic pathways - Pedobacter sp. KBS0701
KEGG pathway pek01100
